One subsystem of Lactobacillus crispatus strain UMNLC15 (Tjmoutinho/Lactobacillus), a genome-scale metabolic model of Lactobacillus crispatus: 4 reactions and 2 genes.
The model file names no subsystems; reactions are grouped by the subsystem or pathway that their identifiers have in BiGG, VMH, KEGG or MetaCyc, so a group may be only a fragment of its pathway.

- Palmitoyl-CoA + Retinol <=> CoA + Retinol palmitate in the cytosol. Palmitoyl-CoA:retinol O-acyltransferase (EC 2.3.1.76), encoded by 47770__SBML_DOTPSBML_DOT__peg_._212.
- Retinol + Acyl-CoA <=> CoA + H+ + Retinyl ester in the cytosol. Acyl-CoA:retinol O-acyltransferase (EC 2.3.1.76), encoded by 47770__SBML_DOTPSBML_DOT__peg_._212.
- NAD + Retinol <=> NADH + H+ + Retinal in the cytosol. Retinol:NAD+ oxidoreductase (EC 1.1.1.1, 1.1.1.105), encoded by 47770__SBML_DOTPSBML_DOT__peg_._1597.
- Palmitoyl-CoA + 11-cis-Retinol <=> CoA + 11-cis-Retinyl palmitate in the cytosol. Palmitoyl-CoA:retinol O-acyltransferase (EC 2.3.1.76), encoded by 47770__SBML_DOTPSBML_DOT__peg_._212.

Genes: 47770__SBML_DOTPSBML_DOT__peg_._212, 47770__SBML_DOTPSBML_DOT__peg_._1597

Subsystem: Retinol metabolism